One subsystem of AGORA2 Mycobacterium abscessus 3A 0122 S, a genome-scale metabolic model of Mycobacterium abscessus 3A 0122 S, version 2.01: 7 reactions and 6 genes.
Reactions are grouped by the subsystem they have in other AGORA2 strains.

1. Cytidine Deaminase, EC 3.5.4.5
   Cytidine + H2O + H+ -> Ammonium + Uridine  (cytoplasm)
   Genes: HK02_RS08925
   Rhea 16072; KEGG R01878; MetaNetX MNXR97039

2. Deoxycytidine Deaminase, EC 3.5.4.5
   Deoxycytidine + H2O + H+ -> Deoxyuridine + Ammonium  (cytoplasm)
   Genes: HK02_RS08925
   Rhea 13436; KEGG R02485; MetaNetX MNXR97207

3. Dihydropyrimidinase (5, 6-Dihydrouracil), EC 3.5.2.2
   5,6-dihydrouracil + H2O -> N-carbamoyl-beta-alaninate + H+  (cytoplasm)
   Genes: HK02_RS13300
   Rhea 16124; KEGG R02269; MetaNetX MNXR97432

4. Dihydropyrimidinase (Dihydrothymine), EC 3.5.2.2
   5,6-dihydrothymine + H2O -> 3-Ureidoisobutyrate + H+  (cytoplasm)
   Genes: HK02_RS13300
   MetaNetX MNXR97433

5. DUTP Diphosphatase, EC 3.6.1.-, 3.6.1.23, 3.6.1.9
   dUTP + H2O -> dUMP + H+ + Diphosphate  (cytoplasm)
   Genes: HK02_RS12175
   Rhea 10251; KEGG R02100; MetaNetX MNXR97822

6. Thymidine Phosphorylase, EC 2.4.2.2, 2.4.2.4
   phosphate + Thymidine <-> 2-Deoxy-D-ribose 1-phosphate + Thymine  (cytoplasm)
   Genes: HK02_RS08930
   KEGG R01570; MetaNetX MNXR104887

7. P1,P4-Bis(5-nucleosyl)-tetraphosphate nucleotidohydrolase, EC 3.6.1.17
   H2O + P1,P4-Bis(5-uridyl) tetraphosphate; UppppU <-> 2 H+ + UMP + UTP  (cytoplasm)
   Genes: HK02_RS20360 or HK02_RS14080
   MetaNetX MNXR73713

Genes: HK02_RS08925, HK02_RS13300, HK02_RS12175, HK02_RS08930, HK02_RS20360, HK02_RS14080

Subsystem: Pyrimidine catabolism